56425.4 (emmamglass/ProbioticsAndWomensHealth): Tryptophan metabolism
Organism: Mycobacterium bohemicum
17 reactions and 43 genes.
The model file names no subsystems; reactions are grouped by the subsystem or pathway that their identifiers have in BiGG, VMH, KEGG or MetaCyc, so a group may be only a fragment of its pathway.
The model names genes by KEGG entries, such as sld:T261_7860. These are probably homologs, not this organism's own genes.

reaction | equation | compartment | EC | gene rule | PMID
rxn03003_c: 2-Amino-3-carboxymuconate semialdehyde carboxy-lyase | 2-Amino-3-carboxymuconate semialdehyde + H+ => 2-Aminomuconate semialdehyde + CO2 | cytosol | 4.1.1.45 | sld:T261_7860 or nre:BES08_20325 or mcht:MCHIJ_22530 or mgo:AFA91_17670 or sti:Sthe_0108 or rdi:CMV14_19440 | -
rxn02744_c: 2-Aminomuconate semialdehyde:NAD+ 6-oxidoreductase | 2-Aminomuconate semialdehyde + H2O + NAD <=> o-Aminomuconate + NADH + 2 H+ | cytosol | 1.2.1.32 | lug:FPZ22_13395 | -
rxn02743_c: 2-Aminomuconate Aminohydrolase | H2O + o-Aminomuconate => 4-Oxalocrotonate + NH3 | cytosol | 3.5.99.5 | sufl:FIL70_14010 | -
rxn31773_c: Tryptamine:Oxygen Oxidoreductase(Deaminating) | Tryptamine + H2O + O2 => Indoleacetaldehyde + NH3 + H2O2 | cytosol | 1.4.3.22, 1.4.3.4, 1.4.3.6 | euz:DVS28_a5039 or mit:OCO_39080 or myo:OEM_11760 or brn:D1F64_11095 | -
rxn18925_c: Indolepyruvate Decarboxylase | Indolepyruvate + H+ <=> CO2 + Indoleacetaldehyde | cytosol | 4.1.1.43, 4.1.1.74 | ngv:CDO52_11105 | -
rxn31901_c: Indole-3-acetaldehyde:NAD+ oxidoreductase | H2O + NAD + Indoleacetaldehyde <=> Indoleacetate + NADH + 2 H+ | cytosol | 1.2.1.3 | mia:OCU_13130 or mir:OCQ_12480 or mchi:AN480_03015 or mav:MAV_1275 or myo:OEM_15090 or mid:MIP_07359 or mye:AB431_19150 or myo:OEM_50510 or rop:ROP_pROB01-04030 or mshg:MSG_00310 or myo:OEM_08170 | -
rxn21114_c: Serotonin Oxidase | Serotonin + H2O + O2 => 5-Hydroxyindoleacetaldehyde + NH3 + H2O2 | cytosol | 1.4.3.4 | euz:DVS28_a5039 or mit:OCO_39080 or myo:OEM_11760 or brn:D1F64_11095 | -
rxn33432_c: 5-Hydroxyindoleacetaldehyde:NAD+ oxidoreductase | H2O + NAD + 5-Hydroxyindoleacetaldehyde <=> 5-Hydroxyindoleacetate + NADH + 2 H+ | cytosol | 1.2.1.3 | mia:OCU_13130 or mir:OCQ_12480 or mchi:AN480_03015 or mav:MAV_1275 or myo:OEM_15090 or mid:MIP_07359 or mye:AB431_19150 or myo:OEM_50510 or rop:ROP_pROB01-04030 or mshg:MSG_00310 or myo:OEM_08170 | -
rxn03358_c: 3-Hydroxykynurenamine:Oxygen Oxidoreductase(Deaminating)(Flavin-Containing) | 3-Hydroxykynurenamine + O2 => Quinoline-4,8-diol + NH3 + H2O2 | cytosol | 1.4.3.4 | euz:DVS28_a5039 or mit:OCO_39080 or myo:OEM_11760 or brn:D1F64_11095 | -
rxn03359_c: 5-Hydroxykynurenamine:Oxygen Oxidoreductase(Deaminating)(Flavin-Containing) | 5-Hydroxykynurenamine + O2 => Quinoline-4,6-diol + NH3 + H2O2 | cytosol | 1.4.3.4 | euz:DVS28_a5039 or mit:OCO_39080 or myo:OEM_11760 or brn:D1F64_11095 | -
rxn11962_c: Hydorogen-peroxide:hydrogen-peroxide oxidoreductase | 2 3-Hydroxyanthranilate + 4 O2 => 2 O2- + Cinnavalininate + 2 H2O2 + 2 H+ | cytosol | 1.11.1.21, 1.11.1.6 | nfa:NFA_27070 or mav:MAV_2753 or mshg:MSG_04711 or rsa:RSal33209_0845 or mfj:MFLOJ_13440 | -
rxn02823_c: Indole-3-acetamide hydro-lyase | Indole-3-acetamide <=> 3-Indoleacetonitrile + H2O | cytosol | 4.2.1.84 | rei:IE4771_CH02948 or shy:SHJG_0832 | -
rxn38702_c: Indole Acetamide Hydrolase | H2O + Indole-3-acetamide => NH3 + Indoleacetate | cytosol | 3.5.1.4 | lagg:B0E33_10030 or mnv:MNVI_08360 or vei:Veis_0353 or mid:MIP_02836 or mit:OCO_35770 or mchi:AN480_07575 | -
rxn34212_c: Arylformamidase | N-Formylkynurenine + H2O <=> L-Kynurenine + Formate + H+ | cytosol | 3.5.1.9 | bum:AXG89_32005 or boj:CBF45_12455 or kgy:EHF36_12685 or elim:B2M23_14780 or mpg:Theba_1320 | -
rxn03362_c: Aryl-formylamine amidohydrolase | 5-Hydroxy-N-formylkynurenine + H2O <=> 5-Hydroxykynurenine + Formate + H+ | cytosol | 3.5.1.9 | bum:AXG89_32005 or boj:CBF45_12455 or kgy:EHF36_12685 or elim:B2M23_14780 or mpg:Theba_1320 | -
rxn00729_c: N-Formylanthranilate amidohydrolase | Formylanthranilate + H2O <=> Anthranilate + Formate + H+ | cytosol | 3.5.1.9 | bum:AXG89_32005 or boj:CBF45_12455 or kgy:EHF36_12685 or elim:B2M23_14780 or mpg:Theba_1320 | -
rxn33618_c: 2-Oxoadipate Dehydrogenase Complex | NAD + CoA + 2-Oxoadipate <=> NADH + CO2 + Glutaryl-CoA | cytosol | 1.2.4.2, 1.8.1.4, 2.3.1.61 | bsd:BLASA_3982 | -